One subsystem of The Consensus Genome-Scale Metabolic Model of Yeast (hongzhonglu/digital_cell_course), a genome-scale metabolic model of Saccharomyces cerevisiae S288C: 9 reactions and 8 genes.

1. hydroxymethylglutaryl CoA synthase, EC 2.3.3.10
   acetoacetyl-CoA + acetyl-CoA + H2O -> 3-hydroxy-3-methylglutaryl-CoA + CoA + H+  (cytoplasm)
   Genes: ERG13 [YML126C]
   Note: alternative MetaNetX ID MNXR100660 (PR #220)

2. hydroxymethylglutaryl CoA reductase, EC 1.1.1.34
   3-hydroxy-3-methylglutaryl-CoA + 2 H+ + 2 NADPH -> (R)-mevalonate + CoA + 2 NADP(+)  (cytoplasm)
   Genes: HMG2 [YLR450W] or HMG1 [YML075C]
   Note: alternative MetaNetX ID MNXR100659 (PR #220)

3. mevalonate kinase (atp), EC 2.7.1.36
   (R)-mevalonate + ATP -> (R)-5-phosphomevalonic acid + ADP + H+  (cytoplasm)
   Genes: ERG12 [YMR208W]

4. phosphomevalonate kinase, EC 2.7.4.2
   (R)-5-phosphomevalonic acid + ATP -> (R)-5-diphosphomevalonic acid + ADP  (cytoplasm)
   Genes: ERG8 [YMR220W]

5. mevalonate pyrophoshate decarboxylase, EC 4.1.1.33
   (R)-5-diphosphomevalonic acid + ATP -> ADP + CO2 + isopentenyl diphosphate + phosphate  (cytoplasm)
   Genes: MVD1 [YNR043W]

6. dimethylallyltranstransferase, EC 2.5.1.1, 2.5.1.10
   isopentenyl diphosphate + prenyl diphosphate(3-) -> diphosphate + geranyl diphosphate  (cytoplasm)
   Genes: ERG20 [YJL167W]

7. geranyltranstransferase, EC 2.5.1.1, 2.5.1.10
   geranyl diphosphate + isopentenyl diphosphate -> farnesyl diphosphate + diphosphate  (cytoplasm)
   Genes: ERG20 [YJL167W]

8. isopentenyl-diphosphate D-isomerase, EC 5.3.3.2
   isopentenyl diphosphate <-> prenyl diphosphate(3-)  (cytoplasm)
   Genes: IDI1 [YPL117C]

9. hydroxymethylglutaryl CoA synthase, EC 2.3.3.10
   acetoacetyl-CoA + acetyl-CoA + H2O -> 3-hydroxy-3-methylglutaryl-CoA + CoA + H+  (mitochondrion)
   Genes: ERG13 [YML126C]

Genes: ERG20, HMG2, HMG1, ERG13, IDI1, ERG12, MVD1, ERG8

Subsystem: Terpenoid backbone biosynthesis